One subsystem of 199.248 (emmamglass/ProbioticsAndWomensHealth), a genome-scale metabolic model of Campylobacter concisus: 12 reactions and 12 genes.
The model file names no subsystems; reactions are grouped by the subsystem or pathway that their identifiers have in BiGG, VMH, KEGG or MetaCyc, so a group may be only a fragment of its pathway.
Identifiers like ccoc:CCON33237_0429 are KEGG genes, often of other species, which seem to stand in for this genome's matching genes.

- N-Succinyl-L-2,6-diaminopimelate + H2O ⇌ Succinate + LL-2,6-Diaminopimelate in the cytosol. N-Succinyl-LL-2,6-diaminoheptanedioate amidohydrolase (EC 3.5.1.18), encoded by ccoc:CCON33237_0429.
- 2-Oxoglutarate + LL-2,6-Diaminopimelate → H2O + L-Glutamate + H+ + tetrahydrodipicolinate in the cytosol. Ll-Dap Aminotransferase (EC 2.6.1.83), encoded by tfr:BR63_18295.
- 2-Oxoglutarate + N-Succinyl-L-2,6-diaminopimelate ⇌ L-Glutamate + N-Succinyl-L-2-amino-6-oxopimelate in the cytosol. N-Succinyl-L-2,6-Diaminoheptanedioate:2-Oxoglutarate Amino-Transferase (EC 2.6.1.17), no gene assigned.
- H2O + Succinyl-CoA + tetrahydrodipicolinate ⇌ N-Succinyl-L-2-amino-6-oxopimelate + CoA in the cytosol. Succinyl-Coa:2,3,4,5-Tetrahydropyridine-2,6-Dicarboxylate N-Succinyltransferase (EC 2.3.1.117), encoded by ccoc:CCON33237_1223.
- tetrahydrodipicolinate + NAD ⇌ Dihydrodipicolinate + NADH + H+ in the cytosol. (S)-2,3,4,5-tetrahydropyridine-2,6-dicarboxylate:NAD(P)+ oxidoreductase (EC 1.3.1.26), encoded by ccoc:CCON33237_0265.
- NADP + tetrahydrodipicolinate ⇌ NADPH + H+ + Dihydrodipicolinate in the cytosol. (S)-2,3,4,5-tetrahydropyridine-2,6-dicarboxylate:NAD(P)+ oxidoreductase (EC 1.3.1.26), encoded by ccoc:CCON33237_0265.
- LL-2,6-Diaminopimelate ⇌ meso-2,6-Diaminopimelate in the cytosol. DAPE (EC 5.1.1.7), encoded by ccoc:CCON33237_0110.
- H+ + meso-2,6-Diaminopimelate → CO2 + L-Lysine in the cytosol. DAP-decarboxylase (EC 4.1.1.20), encoded by ccoc:CCON33237_1438.
- Saccharopine + H2O + NAD ⇌ L-Lysine + NADH + 2-Oxoglutarate + H+ in the cytosol. N6-(L-1,3-Dicarboxypropyl)-L-Lysine:Nad+ Oxidoreductase (L-Lysine-Forming) (EC 1.5.1.7), encoded by ccoc:CCON33237_0315.
- UDP-N-acetylmuramoyl-L-alanyl-D-glutamate + ATP + meso-2,6-Diaminopimelate → UDP-N-acetylmuramoyl-L-alanyl-D-gamma-glutamyl-meso-2-6-diaminopimelate + ADP + Phosphate + H+ in the cytosol. Udp-N-Acetylmuramoyl-L-Alanyl-D-Glutamate:(L)-Meso-2,6-Diaminoheptanedioate Gamma-Ligase (Adp-Forming) (EC 6.3.2.13), encoded by ccoc:CCON33237_1720.
- Ala-Ala + UDP-N-acetylmuramoyl-L-alanyl-D-gamma-glutamyl-meso-2-6-diaminopimelate + ATP ⇌ UDP-N-acetylmuramoyl-L-alanyl-D-glutamyl-6-carboxy-L-lysyl-D-alanyl- D-alanine + ADP + Phosphate + H+ in the cytosol. UDP-N-acetylmuramoyl-L-alanyl-D-glutamyl-meso-2,6-diaminopimeloyl-D-alanyl-D-alanine synthetase (EC 6.3.2.10, 6.3.2.15), encoded by ccoc:CCON33237_1055 or net:Neut_0908 or hmo:HM1_1592.
- N-acetyl-LL-2,6-diaminopimelate + H2O ⇌ LL-2,6-Diaminopimelate + Acetate in the cytosol. N6-Acetyl-LL-2,6-diaminoheptanedioate amidohydrolase (EC 3.5.1.47), encoded by roc:HF520_15070.

Genes: ccoc:CCON33237_0265, ccoc:CCON33237_0429, ccoc:CCON33237_1055, net:Neut_0908, hmo:HM1_1592, ccoc:CCON33237_0315, ccoc:CCON33237_1223, tfr:BR63_18295, ccoc:CCON33237_0110, ccoc:CCON33237_1438, ccoc:CCON33237_1720, roc:HF520_15070

Subsystem: Lysine biosynthesis